AGORA2 Bacillus subtilis subsp subtilis str BAB 1: Folate metabolism
Organism: Bacillus subtilis subsp subtilis str BAB 1
22 reactions and 16 genes.

reaction | equation | compartment | EC | gene rule | PMID
4-amino-4-deoxychorismate synthase | chorismate + L-glutamine => 4-amino-4-deoxychorismate + L-glutamate | cytosol | 2.6.1.85 | I653_RS00440 or I653_RS00440 or I653_RS00435 | -
4-aminobenzoate synthase | 4-amino-4-deoxychorismate => 4-Aminobenzoate + H+ + Pyruvate | cytosol | 4.1.3.38 | I653_RS00445 | -
dihydropteroate synthase | 2-Amino-4-hydroxy-6-hydroxymethyl-7,8-dihydropteridine + 4-Aminobenzoate => Dihydropteroate + H2O | cytosol | 2.5.1.15 | I653_RS00450 | -
dihydrofolate synthase | ATP + Dihydropteroate + L-glutamate => ADP + 7,8-Dihydrofolate + H+ + phosphate | cytosol | 6.3.2.12 | I653_RS13180 and I653_RS13180 | -
dihydrofolate reductase | 7,8-Dihydrofolate + NADP+ <=> Folate + NADPH | cytosol | 1.5.1.3 | I653_RS10330 | -
Dihydrofolate Reductase | 7,8-Dihydrofolate + H+ + NADPH <=> NADP+ + 5,6,7,8-Tetrahydrofolate | cytosol | 1.5.1.3 | I653_RS10330 | -
TetrahydrofolateL-glutamate gamma-ligase (ADP-forming) | ATP + L-glutamate + 5,6,7,8-Tetrahydrofolate => ADP + H+ + phosphate + Tetrahydrofolyl-[Glu](2) | cytosol | 6.3.2.17 | I653_RS13180 and I653_RS13180 | -
Glutamate formiminotransferase (EC 2.1.2.5) @ Glutamate formyltransferase | 5-Formiminotetrahydrofolate + L-glutamate <=> N-Formimidoyl-L-glutamate + H+ + 5,6,7,8-Tetrahydrofolate | cytosol | 2.1.2.5 | - | -
dihydropteroate synthase | 2-Amino-4-hydroxy-6-hydroxymethyl-7,8-dihydropteridine diphosphate + 4-Aminobenzoate => Dihydropteroate + Diphosphate | cytosol | 2.5.1.15 | I653_RS00450 | -
Folylpolyglutamate Synthetase (10Fthf) | 10-Formyltetrahydrofolate + ATP + 4 L-glutamate => 10-formyltetrahydrofolate-[Glu](5) + ADP + 3 H2O + H+ + phosphate | cytosol | 6.3.2.17 | I653_RS13180 and I653_RS13180 | -
alkaline phosphatase (Dihydroneopterin) | 7,8-dihydroneopterin 3-triphosphate(4-) + 3 H2O => Dihydroneopterin + 2 H+ + 3 phosphate | cytosol | 3.1.3.1 | I653_RS04955 or I653_RS03025 | -
dihydroneopterin aldolase | Dihydroneopterin => 2-Amino-4-hydroxy-6-hydroxymethyl-7,8-dihydropteridine + glycolaldehyde | cytosol | 4.1.2.25 | I653_RS00455 | -
2-amino-4-hydroxy-6-hydroxymethyldihydropteridine diphosphokinase | 2-Amino-4-hydroxy-6-hydroxymethyl-7,8-dihydropteridine + ATP => 2-Amino-4-hydroxy-6-hydroxymethyl-7,8-dihydropteridine diphosphate + AMP + H+ | cytosol | 2.7.6.3 | I653_RS00460 | -
5-Formethyltetrahydrofolate Cyclo-Ligase | 5-formyltetrahydrofolate(2-) + ATP => ADP + 5,10-Methenyltetrahydrofolate + phosphate | cytosol | 6.3.3.2 | I653_RS11860 | -
Methenyltetrahydrofolate Cyclohydrolase | H2O + 5,10-Methenyltetrahydrofolate <=> 10-Formyltetrahydrofolate + H+ | cytosol | 3.5.4.9 | I653_RS11570 and I653_RS11570 | -
formyltetrahydrofolate deformylase | 10-Formyltetrahydrofolate + H2O => Formate + H+ + 5,6,7,8-Tetrahydrofolate | cytosol | 3.5.1.10 | I653_RS06845 | -
Methylenetetrahydrofolate Dehydrogenase (NADP) | 5,10-Methylenetetrahydrofolate + NADP+ <=> 5,10-Methenyltetrahydrofolate + NADPH | cytosol | 1.5.1.5 | I653_RS11570 and I653_RS11570 | -
methylenetetrahydrofolate reductase NADPH2 | 5-Methyltetrahydrofolate + NADP+ <=> 2 H+ + 5,10-Methylenetetrahydrofolate + NADPH | cytosol | 1.5.1.20 | I653_RS05745 | -
GTP 7, 8-8, 9-Dihydrolase | GTP + H2O => Formamidopyrimidine nucleoside triphosphate | cytosol | 3.5.4.16 | I653_RS10810 or I653_RS01840 | -
Formamidopyrimidine Nucleoside Triphosphate 7, 8-8, 9-Dihydrolase | Formamidopyrimidine nucleoside triphosphate + H2O => 2,5-Diaminopyrimidine nucleoside triphosphate + Formate + H+ | cytosol | 3.5.4.16 | I653_RS10810 or I653_RS01840 | -
GTP 7, 8-8, 9-Dihydrolase | 2,5-Diaminopyrimidine nucleoside triphosphate => 2,5-Diamino-6-(5-triphosphoryl-3,4-trihydroxy-2-oxopentyl)- amino-4-oxopyrimidine | cytosol | 3.5.4.16 | I653_RS10810 or I653_RS01840 | -
2-Amino-4-Hydroxy-6- (Erythro-1, 2, 3-Trihydroxypropyl) Dihydropteridine Triphosphate 7, 8-8, 9-Dihydrolase | 7,8-dihydroneopterin 3-triphosphate(4-) + H2O => 2,5-Diamino-6-(5-triphosphoryl-3,4-trihydroxy-2-oxopentyl)- amino-4-oxopyrimidine | cytosol | 3.5.4.16 | I653_RS10810 or I653_RS01840 | -